Vitamin B6 metabolism in 'Nostoc azollae' 0708
Subsystem of "'Nostoc azollae' 0708" (bernardnguyen/RetSynth), a genome-scale metabolic model of 'Nostoc azollae' 0708. It holds 11 reactions and 7 genes.
The model file names no subsystems; reactions are grouped by the subsystem or pathway that their identifiers have in BiGG, VMH, KEGG or MetaCyc, so a group may be only a fragment of its pathway.

1. D-erythrose 4-phosphate:NAD+ oxidoreductase, EC 1.2.1.72
   H2O + NAD + D-Erythrose4-phosphate => NADH + 2 H+ + 4-Phosphoerythronate  (cytosol)
   Genes: 551115_._6_._peg_._2433 or 551115_._6_._peg_._2434

2. NAD-dependent threonine 4-phosphate dehydrogenase, EC 1.1.1.262
   NAD + 4-(Phosphonooxy)-threonine <=> NADH + H+ + 2-Amino-3-oxo-4-phosphonooxybutyrate  (cytosol)
   Genes: 551115_._6_._peg_._3345 or 551115_._6_._peg_._3345

3. rxn05116
   H+ + 2-Amino-3-oxo-4-phosphonooxybutyrate => CO2 + 3-Amino-2-oxopropyl phosphate  (cytosol)
   Genes: 551115_._6_._peg_._3345

4. pyridoxine 5'-phosphate synthase, EC 2.6.99.2
   1-deoxy-D-xylulose5-phosphate + 3-Amino-2-oxopropyl phosphate => 2 H2O + Phosphate + H+ + Pyridoxine phosphate  (cytosol)
   Genes: 551115_._6_._peg_._2038

5. ATP:pyridoxine 5'-phosphotransferase, EC 2.7.1.-, 2.7.1.35
   ATP + Pyridoxol <=> ADP + H+ + Pyridoxine phosphate  (cytosol)
   Genes: 551115_._6_._peg_._3799

6. Pyridoxine 5-phosphate:oxygen oxidoreductase (deaminating), EC 1.4.3.5
   O2 + Pyridoxine phosphate => Pyridoxal phosphate + H2O2  (cytosol)
   Genes: 551115_._6_._peg_._2461

7. ATP:pyridoxal 5'-phosphotransferase, EC 2.7.1.35
   ATP + Pyridoxal <=> ADP + Pyridoxal phosphate + H+  (cytosol)
   Genes: 551115_._6_._peg_._3799

8. O-Phospho-4-hydroxy-L-threonine phospho-lyase (adding water), EC 4.2.3.1
   H2O + 4-(Phosphonooxy)-threonine => Phosphate + 4-Hydroxy-L-threonine  (cytosol)
   Genes: 551115_._6_._peg_._1699

9. ATP:pyridoxal 5'-phosphotransferase, EC 2.7.1.35
   ATP + PM <=> ADP + H+ + Pyridoxamine phosphate  (cytosol)
   Genes: 551115_._6_._peg_._3799

10. Pyridoxamine-5'-phosphate:oxygen oxidoreductase (deaminating), EC 1.4.3.5
   H2O + O2 + Pyridoxamine phosphate => NH3 + Pyridoxal phosphate + H2O2  (cytosol)
   Genes: 551115_._6_._peg_._2461

11. Pyridoxal 5-phosphate synthase
   L-Glutamine + Glyceraldehyde3-phosphate + D-Ribulose5-phosphate => 3 H2O + Phosphate + Pyridoxal phosphate + L-Glutamate + H+  (cytosol)

Genes: 551115_._6_._peg_._2038, 551115_._6_._peg_._2433, 551115_._6_._peg_._2434, 551115_._6_._peg_._2461, 551115_._6_._peg_._3345, 551115_._6_._peg_._3799, 551115_._6_._peg_._1699